beta-Alanine metabolism in Lactiplantibacillus plantarum
Subsystem of Lactobacillus plantarum strain TL2766 (Tjmoutinho/Lactobacillus), a genome-scale metabolic model of Lactiplantibacillus plantarum. It holds 3 reactions and 3 genes.
The model file names no subsystems; reactions are grouped by the subsystem or pathway that their identifiers have in BiGG, VMH, KEGG or MetaCyc, so a group may be only a fragment of its pathway.

reaction | equation | compartment | EC | gene rule | PMID
rxn00658_c: N-Acetyl-beta-alanine amidohydrolase | H2O + N-Acetyl-beta-alanine ⇌ Acetate + beta-Alanine | cytosol | 3.5.1.21 | 1590_._270_._peg_._2246 | -
rxn02182_c: beta-alanyl-CoA ammonia-lyase (acryloyl-CoA-forming) | beta-Alanyl-CoA ⇌ NH3 + Acrylyl-CoA | cytosol | 4.3.1.6 | 1590_._270_._peg_._2106 | -
rxn00346_c: L-aspartate 1-carboxy-lyase (beta-alanine-forming) | L-Aspartate + H+ → CO2 + beta-Alanine | cytosol | 4.1.1.11, 4.1.1.15 | 1590_._270_._peg_._2622 | -